beta-Alanine metabolism - Actinobacillus genomosp. 2
KEGG pathway agk00410
Organism: Actinobacillus genomosp. 2 (Prokaryotes > Bacteria > other Gammaproteobacteria > Actinobacillus)
Projected from a reference pathway through KEGG orthologs, so not all of it need apply to this organism.
Class: Metabolism > Metabolism of other amino acids

Reactions:
- Propenoyl-CoA <=> 3-Hydroxypropionyl-CoA. 3-Hydroxypropionyl-CoA <=> Propenoyl-CoA + H2O (R03045, EC 4.2.1.17). Catalysed by 3-hydroxyacyl-CoA dehydrogenase / enoyl-CoA hydratase / 3-hydroxybutyryl-CoA epimerase: NYR60_02220.
- 3-Aminopropanal => beta-Alanine. 3-Aminopropanal + NAD+ + H2O <=> beta-Alanine + NADH + H+ (R00904, EC 1.2.1.3). Catalysed by aldehyde dehydrogenase (NAD+): NYR60_05670, NYR60_09215.
- 4-Aminobutyraldehyde => 4-Aminobutanoate. 4-Aminobutyraldehyde + NAD+ + H2O <=> 4-Aminobutanoate + NADH + H+ (R02549, EC 1.2.1.3). Catalysed by aldehyde dehydrogenase (NAD+): NYR60_05670, NYR60_09215.
